Purine and Pyrimidine Biosynthesis in Dielma fastidiosa JC13
Subsystem of EMBL GEMs Dielma fastidiosa JC13, a genome-scale metabolic model of Dielma fastidiosa JC13. It holds 22 reactions and 23 genes.
The model file names no subsystems; reactions are grouped by the subsystem or pathway that their identifiers have in BiGG, VMH, KEGG or MetaCyc, so a group may be only a fragment of its pathway.

- L-Aspartate + GTP + IMP → N6-(1,2-Dicarboxyethyl)-AMP + GDP + 2 H+ + Phosphate in the cytosol. Adenylosuccinate synthase (EC 6.3.4.4), encoded by WP_022936582.1.
- N6-(1,2-Dicarboxyethyl)-AMP ⇌ AMP + Fumarate in the cytosol. Adenylsuccinate lyase (EC 4.3.2.2), encoded by purB.
- (S)-2-[5-Amino-1-(5-phospho-D-ribosyl)imidazole-4-carboxamido]succinate ⇌ 5-Amino-1-(5-Phospho-D-ribosyl)imidazole-4-carboxamide + Fumarate in the cytosol. Adenylosuccinate lyase (EC 4.3.2.2), encoded by purB.
- 10-Formyltetrahydrofolate + 5-Amino-1-(5-Phospho-D-ribosyl)imidazole-4-carboxamide ⇌ 5-Formamido-1-(5-phospho-D-ribosyl)imidazole-4-carboxamide + 5,6,7,8-Tetrahydrofolate in the cytosol. Phosphoribosylaminoimidazolecarboxamide formyltransferase (EC 2.1.2.3), encoded by WP_022939347.1.
- 10-Formyltetrahydrofolate + N1-(5-Phospho-D-ribosyl)glycinamide ⇌ N2-Formyl-N1-(5-phospho-D-ribosyl)glycinamide + H+ + 5,6,7,8-Tetrahydrofolate in the cytosol. Phosphoribosylglycinamide formyltransferase (EC 2.1.2.2), encoded by WP_022936453.1 or WP_022939348.1.
- ATP + N2-Formyl-N1-(5-phospho-D-ribosyl)glycinamide + L-Glutamine + H2O → ADP + 2-(Formamido)-N1-(5-phospho-D-ribosyl)acetamidine + L-Glutamate + H+ + Phosphate in the cytosol. Phosphoribosylformylglycinamidine synthase (EC 6.3.5.3), encoded by WP_022939351.1.
- ATP + 2-(Formamido)-N1-(5-phospho-D-ribosyl)acetamidine → ADP + 5-amino-1-(5-phospho-D-ribosyl)imidazole + 2 H+ + Phosphate in the cytosol. Phosphoribosylaminoimidazole synthase (EC 6.3.3.1), encoded by WP_022939349.1.
- 5-amino-1-(5-phospho-D-ribosyl)imidazole + ATP + Bicarbonate → 5-phosphoribosyl-5-carboxyaminoimidazole + ADP + H+ + Phosphate in the cytosol. Phosphoribosylaminoimidazole carboxylase (EC 6.3.4.18), no gene assigned.
- 5-amino-1-(5-phospho-D-ribosyl)imidazole-4-carboxylate ⇌ 5-phosphoribosyl-5-carboxyaminoimidazole in the cytosol. Phosphoribosylaminoimidazole carboxylase (mutase rxn) (EC 5.4.99.18), encoded by purE.
- L-Aspartate + Carbamoyl phosphate → N-Carbamoyl-L-aspartate + H+ + Phosphate in the cytosol. Aspartate carbamoyltransferase (EC 2.1.3.2), no gene assigned.
- (S)-Dihydroorotate + H2O ⇌ N-Carbamoyl-L-aspartate + H+ in the cytosol. Dihydroorotase (EC 3.5.2.3), encoded by WP_022939489.1 or WP_022939510.1 or WP_026881044.1.
- ATP + L-Glutamine + H2O + UTP → ADP + CTP + L-Glutamate + 2 H+ + Phosphate in the cytosol. CTP synthase (glutamine) (EC 6.3.4.2), encoded by WP_022936585.1.
- (S)-Dihydroorotate + O2 → Hydrogen peroxide + Orotate in the cytosol. Dihydoorotic acid dehydrogenase  irreversible (EC 1.3.99.11), encoded by WP_022939071.1 and WP_022939072.1.
- Orotidine 5'-phosphate + Diphosphate ⇌ Orotate + 5-Phospho-alpha-D-ribose 1-diphosphate in the cytosol. Orotate phosphoribosyltransferase (EC 2.4.2.10), encoded by WP_022939074.1.
- L-Glutamine + H2O + 5-Phospho-alpha-D-ribose 1-diphosphate → L-Glutamate + Diphosphate + 5-Phospho-beta-D-ribosylamine in the cytosol. Glutamine phosphoribosyldiphosphate amidotransferase (EC 2.4.2.14), encoded by purF.
- ATP + Glycine + 5-Phospho-beta-D-ribosylamine ⇌ ADP + N1-(5-Phospho-D-ribosyl)glycinamide + H+ + Phosphate in the cytosol. Phosphoribosylglycinamide synthase (EC 6.3.4.13), encoded by WP_022939331.1.
- ATP + Formate + N1-(5-Phospho-D-ribosyl)glycinamide → ADP + N2-Formyl-N1-(5-phospho-D-ribosyl)glycinamide + H+ + Phosphate in the cytosol. GAR transformylase-T (EC 2.1.2.-), encoded by WP_022936453.1.
- H2O + IMP + NAD+ → H+ + NADH + Xanthosine 5'-phosphate in the cytosol. IMP dehydrogenase (EC 1.1.1.205), encoded by WP_022939355.1.
- ATP + L-Glutamine + H2O + Xanthosine 5'-phosphate → AMP + L-Glutamate + GMP + 2 H+ + Diphosphate in the cytosol. GMP synthase (EC 6.3.5.2), encoded by WP_022937638.1 or WP_022937641.1.
- DATP + GMP ⇌ DADP + GDP in the cytosol. Guanylate kinase  GMPdATP (EC 2.7.4.8), encoded by gmk.
- H+ + Orotidine 5'-phosphate → CO2 + UMP in the cytosol. Orotidine-5'-phosphate decarboxylase (EC 4.1.1.23), encoded by WP_022939073.1.
- 5-amino-1-(5-phospho-D-ribosyl)imidazole-4-carboxylate + L-Aspartate + ATP → (S)-2-[5-Amino-1-(5-phospho-D-ribosyl)imidazole-4-carboxamido]succinate + ADP + H+ + Phosphate in the cytosol. Phosphoribosylaminoimidazolesuccinocarboxamide synthase (EC 6.3.2.6), encoded by WP_022939350.1.